Galactose metabolism in Streptococcus mutans 24
Subsystem of AGORA2 Streptococcus mutans 24, a genome-scale metabolic model of Streptococcus mutans 24, version 2.01. It holds 11 reactions and 18 genes.

1. 6-phospho-beta-galactosidase, EC 3.2.1.85
   H2O + Lactose 6-phosphate <=> 6-Phospho-D-galactose + D-glucose  (cytosol)

2. 6-phospho-beta-galactosidase, EC 3.2.1.85
   H2O + Lactose 6-phosphate <=> 6-Phospho-D-galactose + beta D-glucose  (cytosol)
   Genes: SMU99_RS05130 or WP_002265219.1
   MetaNetX MNXR59466

3. galactose-6-phosphate isomerase, EC 5.3.1.26
   6-Phospho-D-galactose <=> D-Tagatose 6-phosphate  (cytosol)
   Genes: SMU99_RS05085 or SMU99_RS05090
   MetaNetX MNXR55526

4. 2-dehydro-3-deoxy-6-phosphogalactonate aldolase, EC 4.1.2.21
   2-Dehydro-3-deoxy-D-galactonate 6-phosphate <=> Glyceraldehyde 3-phosphate + Pyruvate  (cytosol)
   Genes: SMU99_RS01705 or WP_002279645.1
   MetaNetX MNXR55208

5. Tagatose-bisphosphate aldolase, EC 4.1.2.40
   D-Tagatose 1,6-biphosphate <=> Dihydroxyacetone phosphate + Glyceraldehyde 3-phosphate  (cytosol)
   Genes: SMU99_RS05100
   MetaNetX MNXR51075

6. Galactokinase, EC 2.7.1.6
   ATP + D-Galactose => ADP + D-galactopyranose 1-phosphate + H+  (cytosol)
   Genes: WP_002271493.1 or SMU99_RS09580
   MetaNetX MNXR32659

7. Galactose-1-Phosphate Uridylyltransferase, EC 2.7.7.10, 2.7.7.64
   D-galactopyranose 1-phosphate + H+ + UTP <=> Diphosphate + UDP-D-galactose(2-)  (cytosol)
   Genes: WP_002307989.1 or SMU99_RS09575
   Rhea 14212; KEGG R00502; MetaNetX MNXR100014

8. UDPglucose 4-Epimerase, EC 5.1.3.2
   UDPglucose <=> UDP-D-galactose(2-)  (cytosol)
   Genes: WP_002266122.1 or SMU99_RS09570 or WP_002262881.1 or SMU99_RS03915
   KEGG R00291; MetaNetX MNXR105057

9. UDPglucose-Hexose-1-Phosphate Uridylyltransferase, EC 2.7.7.12
   D-galactopyranose 1-phosphate + UDPglucose <=> D-Glucose 1-phosphate + UDP-D-galactose(2-)  (cytosol)
   KEGG R00955; MetaNetX MNXR105090

10. UTP-Glucose-1-Phosphate Uridylyltransferase, EC 2.7.7.9
   D-Glucose 1-phosphate + H+ + UTP <=> Diphosphate + UDPglucose  (cytosol)
   Genes: SMU99_RS08960 or WP_002308059.1
   MetaNetX MNXR69105

11. 1,4-Lactone hydroxyacylhydrolase
   1,4-Lactone + H2O <=> 4-Hydroxyacid + H+  (cytosol)
   Genes: WP_002266491.1

Genes: SMU99_RS05130, WP_002265219.1, SMU99_RS01705, WP_002279645.1, SMU99_RS05085, SMU99_RS05090, WP_002271493.1, SMU99_RS09580, WP_002307989.1, SMU99_RS09575, SMU99_RS08960, WP_002308059.1, WP_002266491.1, SMU99_RS05100, WP_002266122.1, SMU99_RS09570, WP_002262881.1, SMU99_RS03915